A KEGG organism pathway
Organism: Dactylosporangium sp. AC04546 (Prokaryotes > Bacteria > Actinomycetota > Dactylosporangium)
Projected from a reference pathway through KEGG orthologs, so not all of it need apply to this organism.
Only part of this genome's gene assignments is listed here. (part 1 of 5)

## Reaction sequence 1 (genes listed for only part of it)
1. Pyruvate <=> (S)-2-Acetolactate. (S)-2-Acetolactate + CO2 <=> 2 Pyruvate (R00226, EC 2.2.1.6). Catalysed by acetolactate synthase I/III small subunit: ilvN (KZZ52_07135).
2. (S)-2-Acetolactate <=> 3-Hydroxy-3-methyl-2-oxobutanoic acid (R05071, EC 1.1.1.86). Catalysed by ketol-acid reductoisomerase: ilvC (KZZ52_07140).
3. 3-Hydroxy-3-methyl-2-oxobutanoic acid => (R)-2,3-Dihydroxy-3-methylbutanoate. (R)-2,3-Dihydroxy-3-methylbutanoate + NADP+ <=> 3-Hydroxy-3-methyl-2-oxobutanoic acid + NADPH + H+ (R04440, EC 1.1.1.86). Catalysed by ketol-acid reductoisomerase: ilvC.
Alternative to steps 2-3: (S)-2-Acetolactate => (R)-2,3-Dihydroxy-3-methylbutanoate. (R)-2,3-Dihydroxy-3-methylbutanoate + NADP+ <=> (S)-2-Acetolactate + NADPH + H+ (R04439, EC 1.1.1.86). Catalysed by ketol-acid reductoisomerase: ilvC.
4. (R)-2,3-Dihydroxy-3-methylbutanoate <=> 3-Methyl-2-oxobutanoic acid. (R)-2,3-Dihydroxy-3-methylbutanoate <=> 3-Methyl-2-oxobutanoic acid + H2O (R04441, EC 4.2.1.9). Catalysed by dihydroxy-acid dehydratase: ilvD (KZZ52_07125).
5. 3-Methyl-2-oxobutanoic acid <=> L-Valine. Reaction R01214.
6. New starting compound: 2-Oxobutanoate <=> (S)-2-Aceto-2-hydroxybutanoate. Pyruvate + 2-Oxobutanoate <=> (S)-2-Aceto-2-hydroxybutanoate + CO2 (R08648, EC 2.2.1.6). Catalysed by acetolactate synthase I/III small subunit: ilvN.
7. (S)-2-Aceto-2-hydroxybutanoate <=> (R)-3-Hydroxy-3-methyl-2-oxopentanoate (R05069, EC 1.1.1.86). Catalysed by ketol-acid reductoisomerase: ilvC.
8. (R)-3-Hydroxy-3-methyl-2-oxopentanoate => (R)-2,3-Dihydroxy-3-methylpentanoate. (R)-2,3-Dihydroxy-3-methylpentanoate + NADP+ <=> (R)-3-Hydroxy-3-methyl-2-oxopentanoate + NADPH + H+ (R05068, EC 1.1.1.86). Catalysed by ketol-acid reductoisomerase: ilvC.
9. (R)-2,3-Dihydroxy-3-methylpentanoate <=> (S)-3-Methyl-2-oxopentanoic acid. (R)-2,3-Dihydroxy-3-methylpentanoate <=> (S)-3-Methyl-2-oxopentanoic acid + H2O (R05070, EC 4.2.1.9). Catalysed by dihydroxy-acid dehydratase: ilvD.
10. (S)-3-Methyl-2-oxopentanoic acid <=> L-Isoleucine. Reaction R02199.

## Reaction sequence 2 (genes listed for only part of it)
1. 5-Phospho-alpha-D-ribose 1-diphosphate <=> 1-(5-Phospho-D-ribosyl)-ATP. 1-(5-Phospho-D-ribosyl)-ATP + Diphosphate <=> ATP + 5-Phospho-alpha-D-ribose 1-diphosphate (R01071, EC 2.4.2.17). Catalysed by ATP phosphoribosyltransferase: hisG (KZZ52_48065).
2. 1-(5-Phospho-D-ribosyl)-ATP <=> Phosphoribosyl-AMP. 1-(5-Phospho-D-ribosyl)-ATP + H2O <=> Phosphoribosyl-AMP + Diphosphate (R04035, EC 3.6.1.31). Catalysed by phosphoribosyl-ATP pyrophosphohydrolase: KZZ52_48070.
3. Phosphoribosyl-AMP <=> 5-(5-Phospho-D-ribosylaminoformimino)-1-(5-phosphoribosyl)-imidazole-4-carboxamide. Phosphoribosyl-AMP + H2O <=> 5-(5-Phospho-D-ribosylaminoformimino)-1-(5-phosphoribosyl)-imidazole-4-carboxamide (R04037, EC 3.5.4.19). Catalysed by phosphoribosyl-AMP cyclohydrolase: hisI (KZZ52_50335).
4. 5-(5-Phospho-D-ribosylaminoformimino)-1-(5-phosphoribosyl)-imidazole-4-carboxamide <=> N-(5'-Phospho-D-1'-ribulosylformimino)-5-amino-1-(5''-phospho-D-ribosyl)-4-imidazolecarboxamide (R04640, EC 5.3.1.16). Catalysed by phosphoribosyl isomerase A: priA (KZZ52_50415).
5. N-(5'-Phospho-D-1'-ribulosylformimino)-5-amino-1-(5''-phospho-D-ribosyl)-4-imidazolecarboxamide <=> D-erythro-1-(Imidazol-4-yl)glycerol 3-phosphate. N-(5'-Phospho-D-1'-ribulosylformimino)-5-amino-1-(5''-phospho-D-ribosyl)-4-imidazolecarboxamide + L-Glutamine <=> D-erythro-1-(Imidazol-4-yl)glycerol 3-phosphate + 1-(5'-Phosphoribosyl)-5-amino-4-imidazolecarboxamide + L-Glutamate (R04558, EC 4.3.2.10). Catalysed by imidazole glycerol-phosphate synthase subunit HisF: hisF (KZZ52_50410); imidazole glycerol-phosphate synthase subunit HisH: hisH (KZZ52_50430).
6. D-erythro-1-(Imidazol-4-yl)glycerol 3-phosphate <=> 3-(Imidazol-4-yl)-2-oxopropyl phosphate. D-erythro-1-(Imidazol-4-yl)glycerol 3-phosphate <=> 3-(Imidazol-4-yl)-2-oxopropyl phosphate + H2O (R03457, EC 4.2.1.19). Catalysed by imidazoleglycerol-phosphate dehydratase: hisB (KZZ52_50440).
7. 3-(Imidazol-4-yl)-2-oxopropyl phosphate <=> L-Histidinol phosphate. Reaction R03243.
8. L-Histidinol phosphate <=> L-Histidinol. L-Histidinol phosphate + H2O <=> L-Histidinol + Orthophosphate (R03013, EC 3.1.3.15). Catalysed by histidinol-phosphatase: hisN (KZZ52_05585).
9. L-Histidinol <=> L-Histidinal. L-Histidinol + NAD+ <=> L-Histidinal + NADH + H+ (R03012, EC 1.1.1.23). Catalysed by histidinol dehydrogenase: hisD (KZZ52_50450).
10. L-Histidinal <=> L-Histidine. L-Histidinal + H2O + NAD+ <=> L-Histidine + NADH + H+ (R01163, EC 1.1.1.23). Catalysed by histidinol dehydrogenase: hisD.

## Reaction sequence 3 (genes listed for only part of it)
1. D-Glyceraldehyde 3-phosphate + Pyruvate <=> 1-Deoxy-D-xylulose 5-phosphate. Pyruvate + D-Glyceraldehyde 3-phosphate <=> 1-Deoxy-D-xylulose 5-phosphate + CO2 (R05636, EC 2.2.1.7). Catalysed by 1-deoxy-D-xylulose-5-phosphate synthase: dxs (KZZ52_08555).
2. 1-Deoxy-D-xylulose 5-phosphate <=> 2-C-Methyl-D-erythritol 4-phosphate. 2-C-Methyl-D-erythritol 4-phosphate + NADP+ <=> 1-Deoxy-D-xylulose 5-phosphate + NADPH + H+ (R05688, EC 1.1.1.267). Catalysed by 1-deoxy-D-xylulose-5-phosphate reductoisomerase: dxr (KZZ52_07750).
3. 2-C-Methyl-D-erythritol 4-phosphate <=> 4-(Cytidine 5'-diphospho)-2-C-methyl-D-erythritol. 2-C-Methyl-D-erythritol 4-phosphate + CTP <=> 4-(Cytidine 5'-diphospho)-2-C-methyl-D-erythritol + Diphosphate (R05633, EC 2.7.7.60). Catalysed by 2-C-methyl-D-erythritol 4-phosphate cytidylyltransferase: ispD (KZZ52_01420).
4. 4-(Cytidine 5'-diphospho)-2-C-methyl-D-erythritol <=> 2-Phospho-4-(cytidine 5'-diphospho)-2-C-methyl-D-erythritol. Reaction R05634.
5. 2-Phospho-4-(cytidine 5'-diphospho)-2-C-methyl-D-erythritol <=> 2-C-Methyl-D-erythritol 2,4-cyclodiphosphate. 2-Phospho-4-(cytidine 5'-diphospho)-2-C-methyl-D-erythritol <=> 2-C-Methyl-D-erythritol 2,4-cyclodiphosphate + CMP (R05637, EC 4.6.1.12). Catalysed by 2-C-methyl-D-erythritol 2,4-cyclodiphosphate synthase: ispF (KZZ52_01430).
6. 2-C-Methyl-D-erythritol 2,4-cyclodiphosphate <=> 1-Hydroxy-2-methyl-2-butenyl 4-diphosphate. 2-C-Methyl-D-erythritol 2,4-cyclodiphosphate + 2 Reduced ferredoxin <=> 1-Hydroxy-2-methyl-2-butenyl 4-diphosphate + H2O + 2 Oxidized ferredoxin (R08689, EC 1.17.7.1). Catalysed by (E)-4-hydroxy-3-methylbut-2-enyl-diphosphate synthase: ispG (KZZ52_07760). Alternatively: 1-Hydroxy-2-methyl-2-butenyl 4-diphosphate + H2O + Oxidized flavodoxin <=> 2-C-Methyl-D-erythritol 2,4-cyclodiphosphate + Reduced flavodoxin (R10859, EC 1.17.7.3). Catalysed by (E)-4-hydroxy-3-methylbut-2-enyl-diphosphate synthase: ispG.
7. 1-Hydroxy-2-methyl-2-butenyl 4-diphosphate <=> Isopentenyl diphosphate. Reaction R05884.
8. Isopentenyl diphosphate <=> Dimethylallyl diphosphate (R01123, EC 5.3.3.2). Catalysed by isopentenyl-diphosphate Delta-isomerase: fni (KZZ52_32715), idi (KZZ52_59255).

## Reaction sequence 4 (genes listed for only part of it)
1. L-Glutamate <=> L-Glutamyl-tRNA(Glu). tRNA(Glu) + L-Glutamate + ATP <=> L-Glutamyl-tRNA(Glu) + Diphosphate + AMP (R05578, EC 6.1.1.17). Catalysed by glutamyl-tRNA synthetase: gltX (KZZ52_51675).
2. L-Glutamyl-tRNA(Glu) <=> (S)-4-Amino-5-oxopentanoate. Reaction R04109.
3. (S)-4-Amino-5-oxopentanoate <=> 5-Aminolevulinate. 5-Aminolevulinate <=> (S)-4-Amino-5-oxopentanoate (R02272, EC 5.4.3.8). Catalysed by glutamate-1-semialdehyde 2,1-aminomutase: KZZ52_44855.
4. 5-Aminolevulinate <=> Porphobilinogen. 2 5-Aminolevulinate <=> Porphobilinogen + 2 H2O (R00036, EC 4.2.1.24). Catalysed by porphobilinogen synthase: hemB (KZZ52_03905).
5. Porphobilinogen <=> Hydroxymethylbilane. 4 Porphobilinogen + H2O <=> Hydroxymethylbilane + 4 Ammonia (R00084, EC 2.5.1.61). Catalysed by hydroxymethylbilane synthase: hemC (KZZ52_03895).
6. Hydroxymethylbilane <=> Uroporphyrinogen III. Reaction R03165.
7. Uroporphyrinogen III <=> Coproporphyrinogen III. Uroporphyrinogen III <=> Coproporphyrinogen III + 4 CO2 (R03197, EC 4.1.1.37). Catalysed by uroporphyrinogen decarboxylase: hemE (KZZ52_08680).
8. Coproporphyrinogen III <=> Protoporphyrinogen IX. Reaction R03220 or R06895.
9. Protoporphyrinogen IX <=> Protoporphyrin. Protoporphyrinogen IX + 3 Oxygen <=> Protoporphyrin + 3 Hydrogen peroxide (R03222, EC 1.3.3.4). Catalysed by protoporphyrinogen/coproporphyrinogen III oxidase: hemG (KZZ52_08695).
10. Protoporphyrin <=> Heme. Reaction R00310.

## Reaction sequence 5 (genes listed for only part of it)
1. L-Glutamate <=> N-Acetyl-L-glutamate. Acetyl-CoA + L-Glutamate <=> CoA + N-Acetyl-L-glutamate (R00259, EC 2.3.1.1). Catalysed by glutamate N-acetyltransferase / amino-acid N-acetyltransferase: argJ (KZZ52_47995).
2. N-Acetyl-L-glutamate <=> N-Acetyl-L-glutamate 5-phosphate. ATP + N-Acetyl-L-glutamate <=> ADP + N-Acetyl-L-glutamate 5-phosphate (R02649, EC 2.7.2.8). Catalysed by acetylglutamate kinase: argB (KZZ52_47990).
3. N-Acetyl-L-glutamate 5-phosphate <=> N-Acetyl-L-glutamate 5-semialdehyde. N-Acetyl-L-glutamate 5-semialdehyde + Orthophosphate + NADP+ <=> N-Acetyl-L-glutamate 5-phosphate + NADPH + H+ (R03443, EC 1.2.1.38). Catalysed by N-acetyl-gamma-glutamyl-phosphate reductase: argC (KZZ52_48000).
4. N-Acetyl-L-glutamate 5-semialdehyde <=> N-Acetylornithine. Reaction R02283.
5. N-Acetylornithine <=> L-Ornithine. N-Acetylornithine + H2O <=> Acetate + L-Ornithine (R00669, EC 3.5.1.16). Catalysed by acetylornithine deacetylase: KZZ52_11735, KZZ52_38735. Alternatively: N-Acetylornithine + L-Glutamate <=> L-Ornithine + N-Acetyl-L-glutamate (R02282, EC 2.3.1.35). Catalysed by glutamate N-acetyltransferase / amino-acid N-acetyltransferase: argJ.

## Reaction sequence 6 (genes listed for only part of it)
1. L-Aspartate <=> 4-Phospho-L-aspartate. Reaction R00480.
2. 4-Phospho-L-aspartate <=> L-Aspartate 4-semialdehyde. Reaction R02291.
3. L-Aspartate 4-semialdehyde <=> (2S,4S)-4-Hydroxy-2,3,4,5-tetrahydrodipicolinate. L-Aspartate 4-semialdehyde + Pyruvate <=> (2S,4S)-4-Hydroxy-2,3,4,5-tetrahydrodipicolinate + H2O (R10147, EC 4.3.3.7). Catalysed by 4-hydroxy-tetrahydrodipicolinate synthase: KZZ52_21220.
4. (2S,4S)-4-Hydroxy-2,3,4,5-tetrahydrodipicolinate <=> 2,3,4,5-Tetrahydrodipicolinate. 2,3,4,5-Tetrahydrodipicolinate + NAD+ + H2O <=> (2S,4S)-4-Hydroxy-2,3,4,5-tetrahydrodipicolinate + NADH + H+ (R04198, EC 1.17.1.8). Catalysed by 4-hydroxy-tetrahydrodipicolinate reductase: dapB (KZZ52_07960). Alternatively: 2,3,4,5-Tetrahydrodipicolinate + NADP+ + H2O <=> (2S,4S)-4-Hydroxy-2,3,4,5-tetrahydrodipicolinate + NADPH + H+ (R04199, EC 1.17.1.8). Catalysed by 4-hydroxy-tetrahydrodipicolinate reductase: dapB.
5. 2,3,4,5-Tetrahydrodipicolinate <=> N-Succinyl-2-L-amino-6-oxoheptanedioate. Succinyl-CoA + 2,3,4,5-Tetrahydrodipicolinate + H2O <=> CoA + N-Succinyl-2-L-amino-6-oxoheptanedioate (R04365, EC 2.3.1.117). Catalysed by 2,3,4,5-tetrahydropyridine-2,6-dicarboxylate N-succinyltransferase: dapD (KZZ52_05310).
6. N-Succinyl-2-L-amino-6-oxoheptanedioate <=> N-Succinyl-LL-2,6-diaminoheptanedioate. Reaction R04475.
7. N-Succinyl-LL-2,6-diaminoheptanedioate <=> LL-2,6-Diaminoheptanedioate. Reaction R02734.
8. LL-2,6-Diaminoheptanedioate <=> meso-2,6-Diaminoheptanedioate (R02735, EC 5.1.1.7). Catalysed by diaminopimelate epimerase: dapF (KZZ52_08245).
9. meso-2,6-Diaminoheptanedioate <=> L-Lysine. Reaction R00451.

## Reaction sequence 7 (genes listed for only part of it)
1. D-Fructose 6-phosphate <=> D-Glucosamine 6-phosphate. L-Glutamine + D-Fructose 6-phosphate <=> L-Glutamate + D-Glucosamine 6-phosphate (R00768, EC 2.6.1.16). Catalysed by glutamine---fructose-6-phosphate transaminase (isomerizing): KZZ52_05650, glmS (KZZ52_56205).
2. D-Glucosamine 6-phosphate <=> alpha-D-Glucosamine 1-phosphate. alpha-D-Glucosamine 1-phosphate <=> D-Glucosamine 6-phosphate (R02060, EC 5.4.2.10). Catalysed by phosphoglucosamine mutase: glmM (KZZ52_56215).
3. alpha-D-Glucosamine 1-phosphate <=> N-Acetyl-alpha-D-glucosamine 1-phosphate. Acetyl-CoA + alpha-D-Glucosamine 1-phosphate <=> CoA + N-Acetyl-alpha-D-glucosamine 1-phosphate (R05332, EC 2.3.1.157). Catalysed by bifunctional UDP-N-acetylglucosamine pyrophosphorylase / glucosamine-1-phosphate N-acetyltransferase: glmU (KZZ52_04650).
4. N-Acetyl-alpha-D-glucosamine 1-phosphate <=> UDP-N-acetyl-alpha-D-glucosamine. UTP + N-Acetyl-alpha-D-glucosamine 1-phosphate <=> Diphosphate + UDP-N-acetyl-alpha-D-glucosamine (R00416, EC 2.7.7.23). Catalysed by bifunctional UDP-N-acetylglucosamine pyrophosphorylase / glucosamine-1-phosphate N-acetyltransferase: glmU.
5. UDP-N-acetyl-alpha-D-glucosamine <=> UDP-N-acetyl-3-(1-carboxyvinyl)-D-glucosamine. Phosphoenolpyruvate + UDP-N-acetyl-alpha-D-glucosamine <=> UDP-N-acetyl-3-(1-carboxyvinyl)-D-glucosamine + Orthophosphate (R00660, EC 2.5.1.7). Catalysed by UDP-N-acetylglucosamine 1-carboxyvinyltransferase: murA (KZZ52_06630), murA (KZZ52_51210).
6. UDP-N-acetyl-3-(1-carboxyvinyl)-D-glucosamine <=> UDP-N-acetylmuramate. Reaction R03191 or R03192.

## Reaction sequence 8 (genes listed for only part of it)
1. 2-Oxoglutarate + Enzyme N6-(lipoyl)lysine => [Dihydrolipoyllysine-residue succinyltransferase] S-succinyldihydrolipoyllysine. Reaction R00621 then R03316 or R01700.
2. [Dihydrolipoyllysine-residue succinyltransferase] S-succinyldihydrolipoyllysine => Succinyl-CoA + Enzyme N6-(dihydrolipoyl)lysine. Reaction R02570.
3. Enzyme N6-(dihydrolipoyl)lysine <=> Enzyme N6-(lipoyl)lysine. Enzyme N6-(dihydrolipoyl)lysine + NAD+ <=> Enzyme N6-(lipoyl)lysine + NADH + H+ (R07618, EC 1.8.1.4). Catalysed by dihydrolipoyl dehydrogenase: lpdA (KZZ52_50840), lpdA (KZZ52_51265).
Alternative to steps 1-2: 2-Oxoglutarate <=> Succinyl-CoA. 2 Reduced ferredoxin + Succinyl-CoA + CO2 + 2 H+ <=> 2 Oxidized ferredoxin + 2-Oxoglutarate + CoA (R01197, EC 1.2.7.11, 1.2.7.3). Catalysed by 2-oxoglutarate/2-oxoacid ferredoxin oxidoreductase subunit beta: KZZ52_30370.
4. Succinyl-CoA <=> Succinate. ATP + Succinate + CoA <=> ADP + Orthophosphate + Succinyl-CoA (R00405, EC 6.2.1.5). Catalysed by succinyl-CoA synthetase alpha subunit: sucD (KZZ52_55955); succinyl-CoA synthetase beta subunit: sucC (KZZ52_55960).
5. Succinate <=> Fumarate. Quinone + Succinate <=> Hydroquinone + Fumarate (R02164, EC 1.3.5.1). Catalysed by succinate dehydrogenase flavoprotein subunit: KZZ52_05230.
6. Fumarate <=> (S)-Malate. Reaction R01082.
7. (S)-Malate <=> Oxaloacetate. Reaction R00342 or R00361.

## Reaction sequence 9 (genes listed for only part of it)
1. Acetyl-CoA + Oxaloacetate <=> Citrate. Reaction R00351.
2. Citrate <=> cis-Aconitate. Citrate <=> cis-Aconitate + H2O (R01325, EC 4.2.1.3). Catalysed by aconitate hydratase A / 2-methylisocitrate dehydratase: acnA (KZZ52_09710), acnA (KZZ52_43050).
3. cis-Aconitate <=> Isocitrate. Isocitrate <=> cis-Aconitate + H2O (R01900, EC 4.2.1.3). Catalysed by aconitate hydratase A / 2-methylisocitrate dehydratase: acnA.
4. Isocitrate <=> Glyoxylate. Isocitrate <=> Succinate + Glyoxylate (R00479, EC 4.1.3.1). Catalysed by isocitrate/methylisocitrate lyase: aceA (KZZ52_37345).
5. Acetyl-CoA + Glyoxylate <=> (S)-Malate. (S)-Malate + CoA <=> Acetyl-CoA + H2O + Glyoxylate (R00472, EC 2.3.3.9). Catalysed by malate synthase: aceB (KZZ52_11165), aceB (KZZ52_36780), aceB (KZZ52_37350).
6. (S)-Malate <=> Oxaloacetate. Reaction R00342.

## Reaction sequence 10 (genes listed for only part of it)
1. Oxaloacetate <=> Phosphoenolpyruvate. GTP + Oxaloacetate <=> GDP + Phosphoenolpyruvate + CO2 (R00431, EC 4.1.1.32). Catalysed by phosphoenolpyruvate carboxykinase (GTP): KZZ52_05125. Alternatively: ITP + Oxaloacetate <=> IDP + Phosphoenolpyruvate + CO2 (R00726, EC 4.1.1.32). Catalysed by phosphoenolpyruvate carboxykinase (GTP): KZZ52_05125.
2. Phosphoenolpyruvate <=> 2-Phospho-D-glycerate. 2-Phospho-D-glycerate <=> Phosphoenolpyruvate + H2O (R00658, EC 4.2.1.11). Catalysed by enolase 1/2/3: eno (KZZ52_55765).
3. 2-Phospho-D-glycerate <=> 3-Phospho-D-glycerate. Reaction R01518.
4. 3-Phospho-D-glycerate <=> 3-Phospho-D-glyceroyl phosphate. Reaction R01512.
5. 3-Phospho-D-glyceroyl phosphate <=> D-Glyceraldehyde 3-phosphate. Reaction R01061 or R01063.
6. D-Glyceraldehyde 3-phosphate <=> Glycerone phosphate. Reaction R01015.
7. Glycerone phosphate + D-Glyceraldehyde 3-phosphate <=> D-Fructose 1,6-bisphosphate. Reaction R01068.
8. D-Fructose 1,6-bisphosphate <=> D-Fructose 6-phosphate. D-Fructose 1,6-bisphosphate + H2O <=> D-Fructose 6-phosphate + Orthophosphate (R00762, EC 3.1.3.11). Catalysed by fructose-1,6-bisphosphatase II: glpX (KZZ52_05080).

## Reaction sequence 11 (genes listed for only part of it)
1. D-Fructose 6-phosphate + D-Glyceraldehyde 3-phosphate <=> D-Erythrose 4-phosphate + D-Xylulose 5-phosphate (R01067, EC 2.2.1.1). Catalysed by transketolase: KZZ52_43695.
2. D-Erythrose 4-phosphate + D-Fructose 6-phosphate <=> Sedoheptulose 7-phosphate + D-Glyceraldehyde 3-phosphate. Sedoheptulose 7-phosphate + D-Glyceraldehyde 3-phosphate <=> D-Erythrose 4-phosphate + D-Fructose 6-phosphate (R08575, EC 2.2.1.2). Catalysed by transaldolase: tal (KZZ52_09450), tal (KZZ52_27350).
3. Sedoheptulose 7-phosphate + D-Glyceraldehyde 3-phosphate <=> D-Ribose 5-phosphate + D-Xylulose 5-phosphate (R01641, EC 2.2.1.1). Catalysed by transketolase: KZZ52_43695.
4. D-Xylulose 5-phosphate <=> D-Ribulose 5-phosphate. D-Ribulose 5-phosphate <=> D-Xylulose 5-phosphate (R01529, EC 5.1.3.1). Catalysed by ribulose-phosphate 3-epimerase: rpe (KZZ52_48115).
5. D-Ribulose 5-phosphate <=> D-Ribose 5-phosphate. Reaction R01056.

## Reaction sequence 12 (genes listed for only part of it)
1. Xanthine <=> Urate. Xanthine + NAD+ + H2O <=> Urate + NADH + H+ (R02103, EC 1.17.1.4). Catalysed by xanthine dehydrogenase YagT iron-sulfur-binding subunit: KZZ52_39450.
2. Urate <=> 5-Hydroxyisourate. Urate + Oxygen + H2O <=> 5-Hydroxyisourate + Hydrogen peroxide (R02106, EC 1.7.3.3). Catalysed by urate oxidase: pucL (KZZ52_11355).
3. 5-Hydroxyisourate <=> 5-Hydroxy-2-oxo-4-ureido-2,5-dihydro-1H-imidazole-5-carboxylate. 5-Hydroxyisourate + H2O <=> 5-Hydroxy-2-oxo-4-ureido-2,5-dihydro-1H-imidazole-5-carboxylate (R06601, EC 3.5.2.17). Catalysed by 5-hydroxyisourate hydrolase: uraH (KZZ52_11350).
4. 5-Hydroxy-2-oxo-4-ureido-2,5-dihydro-1H-imidazole-5-carboxylate <=> (S)-Allantoin. Reaction R06604.
5. (S)-Allantoin <=> Allantoate. Reaction R02425.
6. Allantoate <=> Urea. Allantoate + H2O <=> (S)-Ureidoglycolate + Urea (R02422, EC 3.5.3.4). Catalysed by allantoicase: alc (KZZ52_11390).

## Reaction sequence 13
1. Glycine + Lipoylprotein <=> [Protein]-S8-aminomethyldihydrolipoyllysine + CO2 (R03425, EC 1.4.4.2). Catalysed by glycine cleavage system P protein (glycine dehydrogenase): gcvP (KZZ52_40400).
2. [Protein]-S8-aminomethyldihydrolipoyllysine + Tetrahydrofolate <=> Dihydrolipoylprotein + 5,10-Methylenetetrahydrofolate + Ammonia (R04125, EC 2.1.2.10). Catalysed by glycine cleavage system T protein (aminomethyltransferase): gcvT (KZZ52_51250).
3. Dihydrolipoylprotein <=> Lipoylprotein. Dihydrolipoylprotein + NAD+ <=> Lipoylprotein + NADH + H+ (R03815, EC 1.8.1.4). Catalysed by dihydrolipoyl dehydrogenase: lpdA.
4. From the substrate of step 2: Glycine + Tetrahydrofolate <=> Ammonia + 5,10-Methylenetetrahydrofolate. Glycine + Tetrahydrofolate + NAD+ <=> 5,10-Methylenetetrahydrofolate + Ammonia + CO2 + NADH + H+ (R01221, EC 1.4.1.27). Catalysed by glycine cleavage system P protein (glycine dehydrogenase): gcvP; dihydrolipoyl dehydrogenase: lpdA; glycine cleavage system T protein (aminomethyltransferase): gcvT; glycine cleavage system H protein: gcvH (KZZ52_40445).

## Reaction sequence 14
1. Octanoyl-[acp] <=> [Lipoyl-carrier protein E2]-N6-octanoyl-L-lysine. Octanoyl-[acp] + Lipoyl-carrier protein E2 <=> [Lipoyl-carrier protein E2]-N6-octanoyl-L-lysine + Acyl-carrier protein (R12427, EC 2.3.1.181). Catalysed by lipoyl(octanoyl) transferase: lipB (KZZ52_39030), lipB (KZZ52_51285).
2. [Lipoyl-carrier protein E2]-N6-octanoyl-L-lysine <=> Enzyme N6-(dihydrolipoyl)lysine. [Lipoyl-carrier protein E2]-N6-octanoyl-L-lysine + [Fe-S] cluster scaffold protein carrying a [4Fe-4S]2+ cluster + 2 S-Adenosyl-L-methionine + 2 Reduced [2Fe-2S] ferredoxin + 8 H+ <=> Enzyme N6-(dihydrolipoyl)lysine + [Fe-S] cluster scaffold protein + 2 Hydrogen sulfide + 4 Fe2+ + 2 L-Methionine + 2 5'-Deoxyadenosine + 2 Oxidized [2Fe-2S] ferredoxin (R12423, EC 2.8.1.8). Catalysed by lipoyl synthase: lipA (KZZ52_51295).
3. From the substrate of step 1: Octanoyl-[acp] <=> [Glycine cleavage system H]-N6-octanoyl-L-lysine. Octanoyl-[acp] + Glycine cleavage system H <=> [Glycine cleavage system H]-N6-octanoyl-L-lysine + Acyl-carrier protein (R12428, EC 2.3.1.181). Catalysed by lipoyl(octanoyl) transferase: lipB.
4. [Glycine cleavage system H]-N6-octanoyl-L-lysine <=> Dihydrolipoylprotein. [Glycine cleavage system H]-N6-octanoyl-L-lysine + [Fe-S] cluster scaffold protein carrying a [4Fe-4S]2+ cluster + 2 S-Adenosyl-L-methionine + 2 Reduced [2Fe-2S] ferredoxin + 8 H+ <=> Dihydrolipoylprotein + [Fe-S] cluster scaffold protein + 2 Hydrogen sulfide + 4 Fe2+ + 2 L-Methionine + 2 5'-Deoxyadenosine + 2 Oxidized [2Fe-2S] ferredoxin (R12424, EC 2.8.1.8). Catalysed by lipoyl synthase: lipA.

## Reaction sequence 15 (genes listed for only part of it)
1. Ammonia <=> L-Glutamine. Reaction R00253.
2. L-Glutamine <=> Carbamoyl phosphate. 2 ATP + L-Glutamine + HCO3- + H2O <=> 2 ADP + Orthophosphate + L-Glutamate + Carbamoyl phosphate (R00575, EC 6.3.5.5). Catalysed by carbamoyl-phosphate synthase large subunit: carB (KZZ52_48190); carbamoyl-phosphate synthase small subunit: carA (KZZ52_48195).
3. Carbamoyl phosphate <=> L-Citrulline. Carbamoyl phosphate + L-Ornithine <=> Orthophosphate + L-Citrulline (R01398, EC 2.1.3.3). Catalysed by ornithine carbamoyltransferase: argF (KZZ52_47980).
4. L-Citrulline <=> N-(L-Arginino)succinate. ATP + L-Citrulline + L-Aspartate <=> AMP + Diphosphate + N-(L-Arginino)succinate (R01954, EC 6.3.4.5). Catalysed by argininosuccinate synthase: argG (KZZ52_21235).
5. N-(L-Arginino)succinate <=> L-Arginine. Reaction R01086.
6. L-Arginine <=> CO2 + Ammonia. L-Arginine + 2 H2O <=> L-Ornithine + CO2 + 2 Ammonia (R13308, EC 3.5.3.27). Catalysed by arginine dihydrolase: KZZ52_21810.

## Reaction sequence 16 (genes listed for only part of it)
1. L-Valine <=> 3-Methyl-2-oxobutanoic acid. Reaction R01214.
2. 3-Methyl-2-oxobutanoic acid <=> 2-Dehydropantoate. 5,10-Methylenetetrahydrofolate + 3-Methyl-2-oxobutanoic acid + H2O <=> Tetrahydrofolate + 2-Dehydropantoate (R01226, EC 2.1.2.11). Catalysed by 3-methyl-2-oxobutanoate hydroxymethyltransferase: KZZ52_33345.
3. 2-Dehydropantoate <=> (R)-Pantoate. Reaction R02472.
4. New starting compound: L-Aspartate <=> beta-Alanine. L-Aspartate <=> beta-Alanine + CO2 (R00489, EC 4.1.1.11). Catalysed by aspartate 1-decarboxylase: panD (KZZ52_01275).
5. (R)-Pantoate + beta-Alanine <=> Pantothenate. ATP + (R)-Pantoate + beta-Alanine <=> AMP + Diphosphate + Pantothenate (R02473, EC 6.3.2.1). Catalysed by pantoate--beta-alanine ligase: panC (KZZ52_01270).

## Reaction sequence 17
1. alpha-D-Glucose <=> alpha-D-Glucose 6-phosphate. ATP + alpha-D-Glucose <=> ADP + alpha-D-Glucose 6-phosphate (R01786, EC 2.7.1.2). Catalysed by glucokinase: KZZ52_02825, KZZ52_19640.
2. alpha-D-Glucose 6-phosphate <=> D-Glucose 1-phosphate. D-Glucose 1-phosphate <=> alpha-D-Glucose 6-phosphate (R00959, EC 5.4.2.2). Catalysed by phosphoglucomutase: pgm (KZZ52_29155).
3. D-Glucose 1-phosphate <=> UDP-glucose. UTP + D-Glucose 1-phosphate <=> Diphosphate + UDP-glucose (R00289, EC 2.7.7.9). Catalysed by UTP--glucose-1-phosphate uridylyltransferase: KZZ52_04370.

## Reaction sequence 18 (genes listed for only part of it)
1. D-Galactose <=> alpha-D-Galactose (R10619, EC 5.1.3.3). Catalysed by aldose 1-epimerase: KZZ52_57655.
2. alpha-D-Galactose <=> alpha-D-Galactose 1-phosphate. ATP + alpha-D-Galactose <=> ADP + alpha-D-Galactose 1-phosphate (R01092, EC 2.7.1.6). Catalysed by galactokinase: galK (KZZ52_51950).
3. alpha-D-Galactose 1-phosphate + UDP-glucose <=> UDP-alpha-D-galactose + D-Glucose 1-phosphate. UDP-glucose + alpha-D-Galactose 1-phosphate <=> D-Glucose 1-phosphate + UDP-alpha-D-galactose (R00955, EC 2.7.7.12). Catalysed by UDPglucose--hexose-1-phosphate uridylyltransferase: galT (KZZ52_51945).
4. UDP-alpha-D-galactose <=> UDP-glucose. Reaction R00291.

## Reaction sequence 19 (genes listed for only part of it)
1. 3-Methyl-2-oxobutanoic acid + Acetyl-CoA <=> alpha-Isopropylmalate. alpha-Isopropylmalate + CoA <=> Acetyl-CoA + 3-Methyl-2-oxobutanoic acid + H2O (R01213, EC 2.3.3.13). Catalysed by 2-isopropylmalate synthase: cimA (KZZ52_07180), leuA (KZZ52_57820).
2. alpha-Isopropylmalate => (2R,3S)-3-Isopropylmalate. alpha-Isopropylmalate <=> 2-Isopropylmaleate + H2O (R03968, EC 4.2.1.33). Catalysed by 3-isopropylmalate/(R)-2-methylmalate dehydratase large subunit: leuC (KZZ52_07330), leuC (KZZ52_47405); 3-isopropylmalate/(R)-2-methylmalate dehydratase small subunit: leuD (KZZ52_07335). Then: (2R,3S)-3-Isopropylmalate <=> 2-Isopropylmaleate + H2O (R04001, EC 4.2.1.33). Catalysed by 3-isopropylmalate/(R)-2-methylmalate dehydratase large subunit: leuC; 3-isopropylmalate/(R)-2-methylmalate dehydratase small subunit: leuD.
3. (2R,3S)-3-Isopropylmalate <=> 4-Methyl-2-oxopentanoate. Reaction R04426 then R01652.

## Reaction sequence 20 (genes listed for only part of it)
1. D-Glucose 1-phosphate <=> UDP-glucose. Reaction R00289 (KZZ52_04370), as in step 3 of reaction sequence 17.
2. UDP-glucose <=> Amylose. Reaction R00292.
3. From the substrate of step 1: D-Glucose 1-phosphate <=> ADP-glucose. ATP + D-Glucose 1-phosphate <=> Diphosphate + ADP-glucose (R00948, EC 2.7.7.27). Catalysed by glucose-1-phosphate adenylyltransferase: glgC (KZZ52_40765).
4. ADP-glucose <=> Amylose. Reaction R02421.
5. Amylose <=> Starch (R02110, EC 2.4.1.18). Catalysed by 1,4-alpha-glucan branching enzyme: glgB (KZZ52_40785).

## Reaction sequence 21 (genes listed for only part of it)
1. UDP <=> dUDP. Reaction R02018.
2. dUDP <=> dUTP. Reaction R02331.
3. dUTP <=> dUMP. dUTP + H2O <=> dUMP + Diphosphate (R02100, EC 3.6.1.23). Catalysed by dUTP diphosphatase: dut (KZZ52_08515).
4. dUMP <=> dTMP. 5,10-Methylenetetrahydrofolate + dUMP + NADPH + H+ <=> Tetrahydrofolate + dTMP + NADP+ (R06613, EC 2.1.1.148). Catalysed by thymidylate synthase (FAD): thyX (KZZ52_07985).
5. dTMP <=> dTDP. ATP + dTMP <=> ADP + dTDP (R02094, EC 2.7.4.9). Catalysed by dTMP kinase: tmk (KZZ52_03350).
6. dTDP <=> dTTP. Reaction R02093.

## Reaction sequence 22
1. L-Ornithine <=> L-Glutamate 5-semialdehyde. L-Ornithine + 2-Oxoglutarate <=> L-Glutamate 5-semialdehyde + L-Glutamate (R00667, EC 2.6.1.13). Catalysed by ornithine--oxo-acid transaminase: rocD (KZZ52_51985).
2. L-Glutamate 5-semialdehyde <=> (S)-1-Pyrroline-5-carboxylate. L-Glutamate 5-semialdehyde <=> (S)-1-Pyrroline-5-carboxylate + H2O (R03314). Non-enzymatic.
3. (S)-1-Pyrroline-5-carboxylate <=> L-Proline. L-Proline + NAD+ <=> (S)-1-Pyrroline-5-carboxylate + NADH + H+ (R01248, EC 1.5.1.2). Catalysed by pyrroline-5-carboxylate reductase: proC (KZZ52_50925). Alternatively: L-Proline + NADP+ <=> (S)-1-Pyrroline-5-carboxylate + NADPH + H+ (R01251, EC 1.5.1.2). Catalysed by pyrroline-5-carboxylate reductase: proC.

The pathway described above: Metabolic pathways - Dactylosporangium sp. AC04546
KEGG pathway dact01100
Class: Pathway map
